Pentose phosphate pathway in Saccharomyces cerevisiae S288C
Subsystem of Model Exported from COBRA Toolbox (hongzhonglu/yeast_GEM_multi_omics_analysis), a genome-scale metabolic model of Saccharomyces cerevisiae S288C. It holds 13 reactions and 19 genes.

reaction | equation | compartment | EC | gene rule | PMID
r_0888: phosphoglucomutase | D-glucose 6-phosphate ⇌ D-glucose 1-phosphate | cytoplasm | - | PGM2 or PGM1 | -
r_0907: phosphopentomutase | alpha-D-ribose 1-phosphate(2-) ⇌ ribose-5-phosphate | cytoplasm | - | PGM1 or PGM2 or PRM15 | -
r_0916: phosphoribosylpyrophosphate synthetase | ATP + ribose-5-phosphate → AMP + H+ + PRPP | cytoplasm | - | (PRS1 and PRS2) or (PRS1 and PRS3) or (PRS1 and PRS4) or (PRS2 and PRS5) or (PRS4 and PRS5) | -
r_0982: ribose-5-phosphate isomerase | D-ribulose 5-phosphate ⇌ ribose-5-phosphate | cytoplasm | - | RKI1 | -
r_1049: transketolase 1 | D-xylulose 5-phosphate + ribose-5-phosphate ⇌ glyceraldehyde 3-phosphate + sedoheptulose 7-phosphate | cytoplasm | - | TKL2 or TKL1 | -
r_1048: transaldolase | glyceraldehyde 3-phosphate + sedoheptulose 7-phosphate ⇌ D-erythrose 4-phosphate + D-fructose 6-phosphate | cytoplasm | - | NQM1 or TAL1 | -
r_1050: transketolase 2 | D-erythrose 4-phosphate + D-xylulose 5-phosphate ⇌ D-fructose 6-phosphate + glyceraldehyde 3-phosphate | cytoplasm | - | TKL2 or TKL1 | -
r_4384: D-Gluconate:NADP+ 5-oxidoreductase | H+ + NADPH + 5-dehydro-D-gluconate → NADP(+) + D-gluconate | cytoplasm | - | - | -
r_0466: glucose 6-phosphate dehydrogenase | D-glucose 6-phosphate + NADP(+) → 6-O-phosphono-D-glucono-1,5-lactone + H+ + NADPH | cytoplasm | - | ZWF1 | -
r_0091: 6-phosphogluconolactonase | 6-O-phosphono-D-glucono-1,5-lactone + H2O → 6-phospho-D-gluconate + H+ | cytoplasm | - | SOL4 or SOL3 | -
r_0889: phosphogluconate dehydrogenase | 6-phospho-D-gluconate + NADP(+) → CO2 + D-ribulose 5-phosphate + NADPH | cytoplasm | - | GND2 or GND1 | -
r_0984: ribulose 5-phosphate 3-epimerase | D-ribulose 5-phosphate ⇌ D-xylulose 5-phosphate | cytoplasm | - | RPE1 | -
r_4567: 6-phosphogluconate phosphatase | 6-phospho-D-gluconate + H2O → phosphate + D-gluconate | cytoplasm | - | - | -